A KEGG organism pathway
Organism: Yersinia ruckeri Big Creek 74 (serotype O2) (Prokaryotes > Bacteria > Enterobacteria > Yersinia)
The steps and any description are KEGG's general ones. This genome's genes are matched to them by orthology.

Genes
  UGYR_06890: RNA pyrophosphohydrolase [K08311; EC 3.6.1.-]
  UGYR_00235: ribonuclease E [K08300; EC 3.1.26.12]
  UGYR_09430: ATP-dependent RNA helicase RhlB [K03732; EC 5.6.2.7]
  eno (UGYR_13480): enolase [K01689; EC 4.2.1.11]
  UGYR_12085: polynucleotide phosphorylase/polyadenylase [K00962; EC 2.7.7.8]
  UGYR_15800: ATP-dependent RNA helicase RhlE [K11927; EC 5.6.2.7]
  UGYR_11790: exoribonuclease R [K12573; EC 3.1.13.1]
  UGYR_12095: DEAD/DEAH box helicase [K05592; EC 5.6.2.7]
  UGYR_09225: ATP-dependent DNA helicase RecQ [K03654; EC 5.6.2.4]
  rho (UGYR_09420): transcription termination factor Rho [K03628]
  UGYR_09775: 6-phosphofructokinase [K00850; EC 2.7.1.11]
  dnaK (UGYR_12890): molecular chaperone DnaK [K04043]
  groEL (UGYR_11605): molecular chaperone GroEL [K04077; EC 5.6.1.7]
  hfq (UGYR_11755): RNA-binding protein Hfq [K03666]
  UGYR_05610: polyphosphate kinase [K00937; EC 2.7.4.1]
  pcnB (UGYR_13380): poly(A) polymerase I [K00970; EC 2.7.7.19]

Name of this pathway: RNA degradation - Yersinia ruckeri Big Creek 74 (serotype O2)
KEGG pathway yrb03018
Class: Genetic Information Processing > Folding, sorting and degradation
